Pathway: Metabolic pathways - Drechmeria coniospora (part 8 of 9)
KEGG pathway dcon01100
Organism: Drechmeria coniospora (Eukaryotes > Fungi > Ascomycetes > Sordariomycetes)
Derived from the reference map by orthology, which does not show that the pathway is active here.

Further reactions
- D-Arabinono-1,4-lactone <=> Dehydro-D-arabinono-1,4-lactone. D-Arabinono-1,4-lactone + Oxygen <=> Dehydro-D-arabinono-1,4-lactone + Hydrogen peroxide (R02715, EC 1.1.3.37). Catalysed by D-arabinono-1,4-lactone oxidase: DCS_04909 (63717552).
- D-Xylose <=> D-Xylonolactone. D-Xylose + NADP+ <=> D-Xylonolactone + NADPH + H+ (R01430, EC 1.1.1.179). Catalysed by D-xylose 1-dehydrogenase (NADP+, D-xylono-1,5-lactone-forming): DCS_07659 (63720302).
- Deoxycytidine <=> dCMP. dCMP + H2O <=> Deoxycytidine + Orthophosphate (R01664, EC 3.1.3.89). Catalysed by 5'-deoxynucleotidase: DCS_02522, DCS_05962.
- Pyridoxal <=> Pyridoxamine. Pyridoxamine + H2O + Oxygen <=> Pyridoxal + Ammonia + Hydrogen peroxide (R01710, EC 1.4.3.5). Catalysed by pyridoxamine 5'-phosphate oxidase: DCS_00627, DCS_00735, DCS_03295.
- Pyridoxal <=> Pyridoxine. Pyridoxine + Oxygen <=> Pyridoxal + Hydrogen peroxide (R01711, EC 1.4.3.5). Catalysed by pyridoxamine 5'-phosphate oxidase: DCS_00627, DCS_00735, DCS_03295.
- (R)-S-Lactoylglutathione <=> (R)-Lactate. (R)-S-Lactoylglutathione + H2O <=> Glutathione + (R)-Lactate (R01736, EC 3.1.2.6). Catalysed by hydroxyacylglutathione hydrolase: DCS_07614 (63720257).
- O-Acetyl-L-homoserine <=> L-Homoserine. Acetyl-CoA + L-Homoserine <=> CoA + O-Acetyl-L-homoserine (R01776, EC 2.3.1.31). Catalysed by homoserine O-acetyltransferase/O-succinyltransferase: DCS_02527.
- D-Glucosamine <=> D-Glucosamine 6-phosphate. ATP + D-Glucosamine <=> ADP + D-Glucosamine 6-phosphate (R01961, EC 2.7.1.1). Catalysed by hexokinase: DCS_02155, DCS_04718, DCS_06908.
- D-Glucosamine <=> D-Glucosaminide. D-Glucosamine + D-Glucosaminide <=> D-Glucosaminide + H2O (R01966, EC 3.2.1.165). Catalysed by exo-1,4-beta-D-glucosaminidase: DCS_01969 (63714612).
- O-Acetyl-L-homoserine <=> L-Homocysteine. O-Acetyl-L-homoserine + Thiosulfate + Thioredoxin + H+ <=> L-Homocysteine + Sulfite + Thioredoxin disulfide + Acetate (R02026). Catalysed by cystathionine gamma-synthase: DCS_01879, DCS_01919, DCS_02448.
- Imidazole-4-acetaldehyde <=> Imidazole-4-acetate. Imidazole-4-acetaldehyde + NAD+ + H2O <=> Imidazole-4-acetate + NADH + H+ (R04065, EC 1.2.1.3). Catalysed by aldehyde dehydrogenase (NAD+): DCS_02338, DCS_03094, DCS_04635.
- D-Mannitol 1-phosphate <=> D-Fructose 6-phosphate. D-Mannitol 1-phosphate + NAD+ <=> D-Fructose 6-phosphate + NADH + H+ (R00758, EC 1.1.1.17). Catalysed by mannitol-1-phosphate 5-dehydrogenase: DCS_04428 (63717071).
- 5alpha-Pregnane-3,20-dione <=> Progesterone. 5alpha-Pregnane-3,20-dione + NADP+ <=> Progesterone + NADPH + H+ (R02208, EC 1.3.1.22). Catalysed by 3-oxo-5-alpha-steroid 4-dehydrogenase 1: DCS_08212; 3-oxo-5-alpha-steroid 4-dehydrogenase 3 / polyprenol reductase: DCS_01244.
- Prostaglandin F2alpha <=> Prostaglandin H2. Prostaglandin H2 + NADPH + H+ <=> Prostaglandin F2alpha + NADP+ (R02264, EC 1.1.1.-). Catalysed by 9,11-endoperoxide prostaglandin H2 reductase: DCS_06775 (63719418).
- Arachidonate <=> Phosphatidylcholine. Phosphatidylcholine + H2O <=> 1-Acyl-sn-glycero-3-phosphocholine + Arachidonate (R01317, EC 3.1.1.4). Catalysed by TAG lipase / steryl ester hydrolase / phospholipase A2 / LPA acyltransferase: DCS_04663; cytosolic phospholipase A2: DCS_00764.
- 14,15-EET <=> 14,15-DHET. 14,15-EET + H2O <=> 14,15-DHET (R07108, EC 3.3.2.10). Catalysed by soluble epoxide hydrolase / lipid-phosphate phosphatase: DCS_01143.
- 11,12-EET <=> 11,12-DHET. 11,12-EET + H2O <=> 11,12-DHET (R07109, EC 3.3.2.10). Catalysed by soluble epoxide hydrolase / lipid-phosphate phosphatase: DCS_01143.
- 8,9-EET <=> 8,9-DHET. 8,9-EET + H2O <=> 8,9-DHET (R07110, EC 3.3.2.10). Catalysed by soluble epoxide hydrolase / lipid-phosphate phosphatase: DCS_01143.
- 5,6-EET <=> 5,6-DHET. 5,6-EET + H2O <=> 5,6-DHET (R07111, EC 3.3.2.10). Catalysed by soluble epoxide hydrolase / lipid-phosphate phosphatase: DCS_01143.
- Nicotinamide-beta-riboside <=> Nicotinamide D-ribonucleotide. Nicotinamide D-ribonucleotide + H2O <=> Nicotinamide-beta-riboside + Orthophosphate (R02323, EC 3.1.3.-). Catalysed by IMP and pyridine-specific 5'-nucleotidase: DCS_00872; pyrimidine and pyridine-specific 5'-nucleotidase: DCS_00569.
- Nicotinamide D-ribonucleotide <=> NAD+. NAD+ + H2O <=> AMP + Nicotinamide D-ribonucleotide (R00103, EC 3.6.1.22). Catalysed by NAD+ diphosphatase: DCS_02603.
- Nicotinamide D-ribonucleotide <=> NAD+. ATP + Nicotinamide D-ribonucleotide <=> Diphosphate + NAD+ (R00137, EC 2.7.7.1, 2.7.7.18). Catalysed by nicotinamide mononucleotide adenylyltransferase: DCS_06982; nicotinamide-nucleotide adenylyltransferase: DCS_08148.
- Nicotinamide-beta-riboside <=> Nicotinamide D-ribonucleotide. ATP + Nicotinamide-beta-riboside <=> ADP + Nicotinamide D-ribonucleotide (R02324, EC 2.7.1.22). Catalysed by nicotinamide/nicotinate riboside kinase: DCS_05416.
- L-Rhamnofuranose <=> L-Rhamnono-1,4-lactone. L-Rhamnofuranose + NAD+ <=> L-Rhamnono-1,4-lactone + NADH + H+ (R03942, EC 1.1.1.173). Catalysed by L-rhamnose 1-dehydrogenase: DCS_05044 (63717687).
- L-Rhamnono-1,4-lactone <=> L-Rhamnonate. L-Rhamnono-1,4-lactone + H2O <=> L-Rhamnonate (R03772, EC 3.1.1.65). Catalysed by L-rhamnono-1,4-lactonase: DCS_01545 (63714188).
- L-Rhamnonate <=> 2-Dehydro-3-deoxy-L-rhamnonate. L-Rhamnonate <=> 2-Dehydro-3-deoxy-L-rhamnonate + H2O (R03774, EC 4.2.1.90). Catalysed by L-rhamnonate dehydratase: DCS_05043 (63717686).
- Deoxycytidine <=> Deoxyuridine. Deoxycytidine + H2O <=> Deoxyuridine + Ammonia (R02485, EC 3.5.4.5). Catalysed by cytidine deaminase: DCS_03907.
- Deoxyuridine <=> dUMP. dUMP + H2O <=> Deoxyuridine + Orthophosphate (R02102, EC 3.1.3.89). Catalysed by 5'-deoxynucleotidase: DCS_02522, DCS_05962.
- (R)-S-Lactoylglutathione <=> Methylglyoxal. (R)-S-Lactoylglutathione <=> Glutathione + Methylglyoxal (R02530, EC 4.4.1.5). Catalysed by lactoylglutathione lyase: DCS_06989 (63719632).
- N-Trimethyl-2-aminoethylphosphonate <=> CMP-N-trimethyl-2-aminoethylphosphonate. CTP + N-Trimethyl-2-aminoethylphosphonate <=> Diphosphate + CMP-N-trimethyl-2-aminoethylphosphonate (R02590, EC 2.7.7.15). Catalysed by choline-phosphate cytidylyltransferase: DCS_03921.
- beta-D-Fructose 6-phosphate <=> alpha-D-Glucose 6-phosphate. alpha-D-Glucose 6-phosphate <=> beta-D-Fructose 6-phosphate (R02740, EC 5.3.1.9). Catalysed by glucose-6-phosphate isomerase: DCS_04427.
- 2-Deoxy-D-ribose 5-phosphate <=> D-Glyceraldehyde 3-phosphate. 2-Deoxy-D-ribose 5-phosphate <=> D-Glyceraldehyde 3-phosphate + Acetaldehyde (R01066, EC 4.1.2.4). Catalysed by deoxyribose-phosphate aldolase: DCS_06829 (63719472).
- 2-Deoxy-D-ribose 5-phosphate <=> Deoxyribose. 2-Deoxy-D-ribose 5-phosphate + ADP <=> Deoxyribose + ATP (R02750, EC 2.7.1.15). Catalysed by ribokinase: DCS_00424.
- 3-Oxoacyl-[acyl-carrier protein] <=> (3R)-3-Hydroxyacyl-[acyl-carrier protein]. (3R)-3-Hydroxyacyl-[acyl-carrier protein] + NADP+ <=> 3-Oxoacyl-[acyl-carrier protein] + NADPH + H+ (R02767, EC 1.1.1.100). Catalysed by 3-oxoacyl-[acyl-carrier protein] reductase: DCS_03370, DCS_07256.
- XTP <=> Xanthosine 5'-phosphate. XTP + H2O <=> Xanthosine 5'-phosphate + Diphosphate (R02720, EC 3.6.1.66). Catalysed by XTP/dITP diphosphohydrolase: DCS_05547.
- Pantetheine <=> Pantetheine 4'-phosphate. ATP + Pantetheine <=> ADP + Pantetheine 4'-phosphate (R02971, EC 2.7.1.33). Catalysed by type II pantothenate kinase: DCS_00900.
- Leukotriene B4 <=> Leukotriene A4. Leukotriene A4 + H2O <=> Leukotriene B4 (R03057, EC 3.3.2.6). Catalysed by leukotriene-A4 hydrolase: DCS_01448 (63714091).
- O-Acetyl-L-homoserine <=> L-Cystathionine. O-Acetyl-L-homoserine + L-Cysteine <=> L-Cystathionine + Acetate (R03217, EC 2.5.1.48). Catalysed by cystathionine gamma-synthase: DCS_01879, DCS_01919, DCS_02448.
- 4-Trimethylammoniobutanal <=> 4-Trimethylammoniobutanoate. 4-Trimethylammoniobutanal + NAD+ + H2O <=> 4-Trimethylammoniobutanoate + NADH + H+ (R03283, EC 1.2.1.3). Catalysed by aldehyde dehydrogenase (NAD+): DCS_02338, DCS_03094, DCS_04635.
- 4-Trimethylammoniobutanoate <=> Carnitine. 4-Trimethylammoniobutanoate + 2-Oxoglutarate + Oxygen <=> Carnitine + Succinate + CO2 (R02397, EC 1.14.11.1). Catalysed by gamma-butyrobetaine dioxygenase: DCS_02828 (63715471).
- Pseudouridine <=> Pseudouridine 5'-phosphate. ATP + Pseudouridine <=> ADP + Pseudouridine 5'-phosphate (R03315, EC 2.7.1.83). Catalysed by pseudouridylate synthase / pseudouridine kinase: DCS_04732.
- N6,N6,N6-Trimethyl-L-lysine <=> (3S)-3-Hydroxy-N6,N6,N6-trimethyl-L-lysine. N6,N6,N6-Trimethyl-L-lysine + 2-Oxoglutarate + Oxygen <=> (3S)-3-Hydroxy-N6,N6,N6-trimethyl-L-lysine + Succinate + CO2 (R03451, EC 1.14.11.8). Catalysed by trimethyllysine dioxygenase: DCS_02703 (63715346).
- 2-Hydroxyglutarate <=> 2-Oxoglutarate. 2-Hydroxyglutarate + FAD <=> 2-Oxoglutarate + FADH2 (R03534, EC 1.1.99.2). Catalysed by 2-hydroxyglutarate dehydrogenase: DCS_00544 (63713187).
- Cyanate <=> Carbamate. Cyanate + H+ + HCO3- <=> CO2 + Carbamate (R03546, EC 4.2.1.104). Catalysed by cyanate lyase: DCS_01320 (63713963).
- Carbamate <=> Carbamoyl phosphate. ATP + Carbamate <=> ADP + Carbamoyl phosphate (R01395, EC 6.3.5.5). Catalysed by carbamoyl-phosphate synthase large subunit: DCS_07377; carbamoyl-phosphate synthase small subunit: DCS_00715; carbamoyl-phosphate synthase / aspartate carbamoyltransferase: DCS_01789.
- Linoleate <=> Phosphatidylcholine. Phosphatidylcholine + H2O <=> 1-Acyl-sn-glycero-3-phosphocholine + Linoleate (R07064, EC 3.1.1.4). Catalysed by TAG lipase / steryl ester hydrolase / phospholipase A2 / LPA acyltransferase: DCS_04663; cytosolic phospholipase A2: DCS_00764.
- Glutaminyl-tRNA <=> L-Glutamine. ATP + L-Glutamine + tRNA(Gln) <=> AMP + Diphosphate + Glutaminyl-tRNA (R03652, EC 6.1.1.18). Catalysed by glutaminyl-tRNA synthetase: DCS_05071 (63717714).
- 5,6-Dihydroxyindole <=> Indole-5,6-quinone. 2 5,6-Dihydroxyindole + Oxygen <=> 2 Indole-5,6-quinone + 2 H2O (R04884, EC 1.14.18.1). Catalysed by tyrosinase: DCS_02796, DCS_05091, DCS_05369, DCS_06330.
- Aminoacetone <=> Methylglyoxal. Aminoacetone + H2O + Oxygen <=> Methylglyoxal + Ammonia + Hydrogen peroxide (R02529, EC 1.4.3.21). Catalysed by primary-amine oxidase: DCS_04637, DCS_04996.
- Phylloquinone <=> Phylloquinol. Phylloquinone + NADH + H+ <=> Phylloquinol + NAD+ (R03816, EC 1.6.5.2). Catalysed by NAD(P)H dehydrogenase (quinone): DCS_07345.
- Tryparedoxin <=> Tryparedoxin disulfide. 2'-Deoxyribonucleoside diphosphate + Tryparedoxin disulfide + H2O <=> Ribonucleoside diphosphate + Tryparedoxin (R08363, EC 1.17.4.1). Catalysed by ribonucleoside-diphosphate reductase subunit M1: DCS_07181; ribonucleoside-diphosphate reductase subunit M2: DCS_06525.
- Protein lysine <=> Protein N6-methyl-L-lysine. Protein lysine + S-Adenosyl-L-methionine <=> Protein N6-methyl-L-lysine + S-Adenosyl-L-homocysteine (R03875, EC 2.1.1.354, 2.1.1.355, 2.1.1.359, 2.1.1.360). Catalysed by [histone H3]-lysine4 N-trimethyltransferase ASH1L: DCS_04043 (63716686); [histone H3]-lysine9 N-trimethyltransferase SUV39H: DCS_08015 (63720658); [histone H3]-lysine4 N-trimethyltransferase SETD1: DCS_06269 (63718912); [histone H3]-lysine79 N-trimethyltransferase: DCS_02988 (63715631); [histone H3]-lysine36 N-trimethyltransferase: DCS_02585 (63715228).
- Protein N6-methyl-L-lysine <=> Protein N6,N6-dimethyl-L-lysine. S-Adenosyl-L-methionine + Protein N6-methyl-L-lysine <=> S-Adenosyl-L-homocysteine + Protein N6,N6-dimethyl-L-lysine (R04866, EC 2.1.1.354, 2.1.1.355, 2.1.1.359, 2.1.1.360, 2.1.1.362). Catalysed by [histone H3]-lysine4 N-trimethyltransferase ASH1L: DCS_04043; [histone H3]-lysine9 N-trimethyltransferase SUV39H: DCS_08015; [histone H3]-lysine4 N-trimethyltransferase SETD1: DCS_06269; [histone H3]-lysine79 N-trimethyltransferase: DCS_02988; [histone H4]-N-methyl-L-lysine20 N-methyltransferase: DCS_03446 (63716089); [histone H3]-lysine36 N-trimethyltransferase: DCS_02585.
- Protein N6,N6-dimethyl-L-lysine <=> Protein N6,N6,N6-trimethyl-L-lysine. S-Adenosyl-L-methionine + Protein N6,N6-dimethyl-L-lysine <=> S-Adenosyl-L-homocysteine + Protein N6,N6,N6-trimethyl-L-lysine (R04867, EC 2.1.1.354, 2.1.1.355, 2.1.1.359, 2.1.1.360). Catalysed by [histone H3]-lysine4 N-trimethyltransferase ASH1L: DCS_04043; [histone H3]-lysine9 N-trimethyltransferase SUV39H: DCS_08015; [histone H3]-lysine4 N-trimethyltransferase SETD1: DCS_06269; [histone H3]-lysine79 N-trimethyltransferase: DCS_02988; [histone H3]-lysine36 N-trimethyltransferase: DCS_02585.
- Glutaminyl-tRNA <=> L-Glutamyl-tRNA(Gln). Glutaminyl-tRNA + L-Glutamate + Orthophosphate + ADP <=> L-Glutamyl-tRNA(Gln) + L-Glutamine + ATP + H2O (R03905, EC 6.3.5.7). Catalysed by aspartyl-tRNA(Asn)/glutamyl-tRNA(Gln) amidotransferase subunit A: DCS_00119 (63712762); aspartyl-tRNA(Asn)/glutamyl-tRNA(Gln) amidotransferase subunit B: DCS_06788 (63719431).
- 3-Hydroxyisovaleryl-CoA <=> 3-Methylcrotonyl-CoA. 3-Hydroxyisovaleryl-CoA <=> 3-Methylcrotonyl-CoA + H2O (R04137, EC 4.2.1.17). Catalysed by enoyl-CoA hydratase: DCS_01207, DCS_02498.
- Globoside <=> alpha-D-Galactosyl-(1->4)-beta-D-galactosyl-(1->4)-beta-D-glucosyl-(1<->1)-ceramide. alpha-D-Galactosyl-(1->4)-beta-D-galactosyl-(1->4)-beta-D-glucosyl-(1<->1)-ceramide + N-Acetyl-D-galactosamine <=> Globoside + H2O (R04184, EC 3.2.1.52). Catalysed by hexosaminidase: DCS_00343.
- alpha-D-Galactosyl-(1->4)-beta-D-galactosyl-(1->4)-beta-D-glucosyl-(1<->1)-ceramide <=> Lactosylceramide. alpha-D-Galactosyl-(1->4)-beta-D-galactosyl-(1->4)-beta-D-glucosyl-(1<->1)-ceramide + H2O <=> D-Galactose + Lactosylceramide (R03618, EC 3.2.1.22). Catalysed by alpha-galactosidase: DCS_01973.
- (2S,3S)-3-Hydroxy-2-methylbutanoyl-CoA <=> 2-Methylbut-2-enoyl-CoA. (2S,3S)-3-Hydroxy-2-methylbutanoyl-CoA <=> 2-Methylbut-2-enoyl-CoA + H2O (R04204, EC 4.2.1.17). Catalysed by enoyl-CoA hydratase: DCS_01207, DCS_02498.
- 2-Methylbut-2-enoyl-CoA <=> (S)-2-Methylbutanoyl-CoA. (S)-2-Methylbutanoyl-CoA + Acceptor <=> 2-Methylbut-2-enoyl-CoA + Reduced acceptor (R03172, EC 1.3.8.5, 1.3.8.7). Catalysed by acyl-CoA dehydrogenase: DCS_01361, DCS_02760; short-chain 2-methylacyl-CoA dehydrogenase: DCS_00263.
- 2-Aminoethylphosphonate <=> CMP-2-aminoethylphosphonate. CTP + 2-Aminoethylphosphonate <=> Diphosphate + CMP-2-aminoethylphosphonate (R04247, EC 2.7.7.14). Catalysed by ethanolamine-phosphate cytidylyltransferase: DCS_05919.
- CMP-2-aminoethylphosphonate <=> Diacylglyceryl-2-aminoethylphosphonate. CMP-2-aminoethylphosphonate + 1,2-Diacyl-sn-glycerol <=> CMP + Diacylglyceryl-2-aminoethylphosphonate (R04920, EC 2.7.8.1). Catalysed by ethanolaminephosphotransferase: DCS_01038, DCS_04602.
- O-1-Alk-1-enyl-2-acyl-sn-glycero-3-phosphoethanolamine <=> 1-Alkenyl-2-acylglycerol. O-1-Alk-1-enyl-2-acyl-sn-glycero-3-phosphoethanolamine + H2O <=> 1-Alkenyl-2-acylglycerol + Ethanolamine phosphate (R07381, EC 3.1.4.3). Catalysed by phospholipase C: DCS_03267.
- O-1-Alk-1-enyl-2-acyl-sn-glycero-3-phosphoethanolamine <=> 1-Alkenyl-2-acylglycerol. O-1-Alk-1-enyl-2-acyl-sn-glycero-3-phosphoethanolamine + CMP <=> 1-Alkenyl-2-acylglycerol + CDP-ethanolamine (R07384, EC 2.7.8.1). Catalysed by ethanolaminephosphotransferase: DCS_01038, DCS_04602.
- O-1-Alk-1-enyl-2-acyl-sn-glycero-3-phosphoethanolamine <=> 2-Acyl-1-(1-alkenyl)-sn-glycero-3-phosphate. O-1-Alk-1-enyl-2-acyl-sn-glycero-3-phosphoethanolamine + H2O <=> 2-Acyl-1-(1-alkenyl)-sn-glycero-3-phosphate + Ethanolamine (R07385, EC 3.1.4.4). Catalysed by phospholipase D1/2: DCS_00758, DCS_05365.
- D-Galactosyl-N-acetyl-D-galactosaminyl-(N-acetylneuraminyl)-D-galactosyl-D-glucosylceramide <=> N-Acetyl-D-galactosaminyl-(N-acetylneuraminyl)-D-galactosyl-D-glucosylceramide. D-Galactosyl-N-acetyl-D-galactosaminyl-(N-acetylneuraminyl)-D-galactosyl-D-glucosylceramide + H2O <=> N-Acetyl-D-galactosaminyl-(N-acetylneuraminyl)-D-galactosyl-D-glucosylceramide + D-Galactose (R04633, EC 3.2.1.23). Catalysed by beta-galactosidase: DCS_01974.
- N-Acetyl-D-galactosaminyl-(N-acetylneuraminyl)-D-galactosyl-D-glucosylceramide <=> GM3. N-Acetyl-D-galactosaminyl-(N-acetylneuraminyl)-D-galactosyl-D-glucosylceramide + H2O <=> GM3 + N-Acetyl-D-galactosamine (R04586, EC 3.2.1.52). Catalysed by hexosaminidase: DCS_00343.
- 5-Hydroxyindoleacetaldehyde <=> 5-Hydroxyindoleacetate. 5-Hydroxyindoleacetaldehyde + NAD+ + H2O <=> 5-Hydroxyindoleacetate + H+ + NADH (R04903, EC 1.2.1.3). Catalysed by aldehyde dehydrogenase (NAD+): DCS_02338, DCS_03094, DCS_04635.
- 5-Hydroxykynurenamine <=> 5-Hydroxykynurenine. 5-Hydroxykynurenamine + CO2 <=> 5-Hydroxykynurenine (R04909, EC 4.1.1.28). Catalysed by aromatic-L-amino-acid/L-tryptophan decarboxylase: DCS_00724.
- Se-Methyl-L-selenocysteine <=> Methaneselenol. Se-Methyl-L-selenocysteine + H2O <=> Pyruvate + Ammonia + Methaneselenol (R09366, EC 4.4.1.1). Catalysed by cystathionine gamma-lyase: DCS_07418.
- L-Selenocysteine <=> L-Selenocystathionine. O-Phosphorylhomoserine + L-Selenocysteine <=> L-Selenocystathionine + Orthophosphate (R04944, EC 2.5.1.48). Catalysed by cystathionine gamma-synthase: DCS_01879, DCS_01919, DCS_02448.
- L-Selenocystathionine <=> Selenohomocysteine. L-Selenocystathionine + H2O <=> Selenohomocysteine + Ammonia + Pyruvate (R04941, EC 4.4.1.13). Catalysed by cysteine-S-conjugate beta-lyase: DCS_00789.
- Selenohomocysteine <=> L-Selenomethionine. Selenohomocysteine + 5-Methyltetrahydropteroyltri-L-glutamate <=> L-Selenomethionine + Tetrahydropteroyltri-L-glutamate (R09365, EC 2.1.1.14). Catalysed by 5-methyltetrahydropteroyltriglutamate--homocysteine methyltransferase: DCS_07213.
- L-Selenomethionine <=> Methaneselenol. L-Selenomethionine + H2O <=> Methaneselenol + Ammonia + 2-Oxobutanoate (R04770, EC 4.4.1.1). Catalysed by cystathionine gamma-lyase: DCS_07418.
- L-Selenomethionine <=> Selenomethionyl-tRNA(Met). ATP + L-Selenomethionine + tRNA(Met) <=> AMP + Diphosphate + Selenomethionyl-tRNA(Met) (R04773, EC 6.1.1.10). Catalysed by methionyl-tRNA synthetase: DCS_01671 (63714314), DCS_04251 (63716894).
- L-Selenocysteine <=> L-Selenocystathionine. O-Succinyl-L-homoserine + L-Selenocysteine <=> L-Selenocystathionine + Succinate (R04946, EC 2.5.1.48). Catalysed by cystathionine gamma-synthase: DCS_01879, DCS_01919, DCS_02448.
- GA1 <=> GA2. GA1 + H2O <=> GA2 + D-Galactose (R05112, EC 3.2.1.23). Catalysed by beta-galactosidase: DCS_01974.
- GA2 <=> Lactosylceramide. GA2 + H2O <=> Lactosylceramide + N-Acetyl-D-galactosamine (R03492, EC 3.2.1.52). Catalysed by hexosaminidase: DCS_00343.
- trans-3-Chloroacrylic acid <=> trans-3-Chloroallyl aldehyde. trans-3-Chloroallyl aldehyde + H2O <=> trans-3-Chloroacrylic acid + 2 H+ (R05237, EC 1.2.1.3). Catalysed by aldehyde dehydrogenase (NAD+): DCS_02338, DCS_03094, DCS_04635.
- trans-3-Chloroallyl aldehyde <=> trans-3-Chloro-2-propene-1-ol. trans-3-Chloro-2-propene-1-ol + NAD+ <=> trans-3-Chloroallyl aldehyde + NADH + H+ (R05233, EC 1.1.1.1). Catalysed by S-(hydroxymethyl)glutathione dehydrogenase / alcohol dehydrogenase: DCS_01463; alcohol dehydrogenase, propanol-preferring: DCS_06157.
- cis-3-Chloroacrylic acid <=> cis-3-Chloroallyl aldehyde. cis-3-Chloroallyl aldehyde + H2O <=> cis-3-Chloroacrylic acid + 2 H+ (R05238, EC 1.2.1.3). Catalysed by aldehyde dehydrogenase (NAD+): DCS_02338, DCS_03094, DCS_04635.
- cis-3-Chloroallyl aldehyde <=> cis-3-Chloro-2-propene-1-ol. cis-3-Chloro-2-propene-1-ol + NAD+ <=> cis-3-Chloroallyl aldehyde + NADH + H+ (R05234, EC 1.1.1.1). Catalysed by S-(hydroxymethyl)glutathione dehydrogenase / alcohol dehydrogenase: DCS_01463; alcohol dehydrogenase, propanol-preferring: DCS_06157.
- Chloroacetic acid <=> Chloroacetaldehyde. Chloroacetaldehyde + NAD+ + H2O <=> Chloroacetic acid + NADH + H+ (R05286, EC 1.2.1.3). Catalysed by aldehyde dehydrogenase (NAD+): DCS_02338, DCS_03094, DCS_04635.
- Chloroacetic acid <=> Glycolate. Chloroacetic acid + H2O <=> Glycolate + Hydrochloric acid (R05287, EC 3.8.1.2). Catalysed by 2-haloacid dehalogenase: DCS_01564 (63714207).
- cis-2-Chloro-4-carboxymethylenebut-2-en-1,4-olide <=> 2-Chloromaleylacetate. cis-2-Chloro-4-carboxymethylenebut-2-en-1,4-olide + H2O <=> 2-Chloromaleylacetate (R05511, EC 3.1.1.45). Catalysed by carboxymethylenebutenolidase: DCS_02423.
- 1-Phosphatidyl-1D-myo-inositol 3,5-bisphosphate <=> 1-Phosphatidyl-1D-myo-inositol 3-phosphate. ATP + 1-Phosphatidyl-1D-myo-inositol 3-phosphate <=> ADP + 1-Phosphatidyl-1D-myo-inositol 3,5-bisphosphate (R05802, EC 2.7.1.150). Catalysed by 1-phosphatidylinositol-3-phosphate 5-kinase: DCS_04551 (63717194).
- L-Allothreonine <=> Glycine. L-Allothreonine <=> Glycine + Acetaldehyde (R06171, EC 4.1.2.48). Catalysed by threonine aldolase: DCS_03061, DCS_05089.
- D-Arabitol <=> D-Ribulose. D-Arabitol + NAD+ <=> D-Ribulose + NADH + H+ (R07134, EC 1.1.1.250). Catalysed by D-arabinitol 2-dehydrogenase: DCS_01083 (63713726).
- D-Sorbitol <=> L-Sorbose. D-Sorbitol + NADP+ <=> L-Sorbose + NADPH + H+ (R07346, EC 1.1.1.289). Catalysed by sorbose reductase: DCS_02702, DCS_04965.
- 1-(1-Alkenyl)-sn-glycero-3-phosphoethanolamine <=> O-1-Alk-1-enyl-2-acyl-sn-glycero-3-phosphoethanolamine. O-1-Alk-1-enyl-2-acyl-sn-glycero-3-phosphoethanolamine + H2O <=> 1-(1-Alkenyl)-sn-glycero-3-phosphoethanolamine + Carboxylate (R07379, EC 3.1.1.4). Catalysed by TAG lipase / steryl ester hydrolase / phospholipase A2 / LPA acyltransferase: DCS_04663; cytosolic phospholipase A2: DCS_00764.
- (R)-Lipoate <=> Lipoyl-AMP. ATP + (R)-Lipoate <=> Diphosphate + Lipoyl-AMP (R07770, EC 6.3.1.20). Catalysed by lipoate---protein ligase: DCS_08205.
- 4-Fluorocatechol <=> 3-Fluoro-cis,cis-muconate. 4-Fluorocatechol + Oxygen <=> 3-Fluoro-cis,cis-muconate (R08115, EC 1.13.11.1). Catalysed by catechol 1,2-dioxygenase: DCS_06059.
- 4-Fluoromuconolactone <=> 2-Maleylacetate. 4-Fluoromuconolactone + H2O <=> 2-Maleylacetate + Hydrofluoric acid (R08121, EC 3.1.1.45). Catalysed by carboxymethylenebutenolidase: DCS_02423.
- Phosphatidylinositol-3,4,5-trisphosphate <=> 1-Phosphatidyl-1D-myo-inositol 3,4-bisphosphate. Phosphatidylinositol-3,4,5-trisphosphate + H2O <=> 1-Phosphatidyl-1D-myo-inositol 3,4-bisphosphate + Orthophosphate (R09827, EC 3.1.3.36). Catalysed by inositol polyphosphate 5-phosphatase INPP5B/F: DCS_04166; synaptojanin: DCS_07354.
- Linamarin <=> Acetone cyanohydrin. Linamarin + H2O <=> Acetone cyanohydrin + beta-D-Glucose (R10040, EC 3.2.1.21). Catalysed by beta-glucosidase: DCS_01189; beta-glucosidase: DCS_03462, DCS_04253.
- Propan-2-ol <=> Acetone. Propan-2-ol + NAD+ <=> Acetone + NADH + H+ (R10703, EC 1.1.1.-). Catalysed by alcohol dehydrogenase: DCS_03384 (63716027).
- L-Rhamnose <=> L-Rhamnono-1,4-lactone. L-Rhamnose + NADP+ <=> L-Rhamnono-1,4-lactone + NADPH + H+ (R10788, EC 1.1.1.377, 1.1.1.378). Catalysed by L-rhamnose 1-dehydrogenase: DCS_05044.
- Very-long-chain (3R)-3-hydroxyacyl-CoA <=> Very-long-chain 3-oxoacyl-CoA. Very-long-chain (3R)-3-hydroxyacyl-CoA + NADP+ <=> Very-long-chain 3-oxoacyl-CoA + NADPH + H+ (R10826, EC 1.1.1.330). Catalysed by 17beta-estradiol 17-dehydrogenase / very-long-chain 3-oxoacyl-CoA reductase: DCS_02510, DCS_03383.
- Very-long-chain (3R)-3-hydroxyacyl-CoA <=> Very-long-chain trans-2,3-dehydroacyl-CoA. Very-long-chain (3R)-3-hydroxyacyl-CoA <=> Very-long-chain trans-2,3-dehydroacyl-CoA + H2O (R10827, EC 4.2.1.134). Catalysed by very-long-chain (3R)-3-hydroxyacyl-CoA dehydratase: DCS_01174 (63713817).
- L-Allothreonine <=> L-2-Amino-3-oxobutanoic acid. L-Allothreonine + NADP+ <=> L-2-Amino-3-oxobutanoic acid + NADPH + H+ (R10851, EC 1.1.1.381). Catalysed by 3-hydroxy acid dehydrogenase / malonic semialdehyde reductase: DCS_06491.
- 1-Phosphatidyl-1D-myo-inositol 3,5-bisphosphate <=> 1-Phosphatidyl-1D-myo-inositol 5-phosphate. 1-Phosphatidyl-1D-myo-inositol 3,5-bisphosphate + H2O <=> 1-Phosphatidyl-1D-myo-inositol 5-phosphate + Orthophosphate (R10928, EC 3.1.3.95). Catalysed by myotubularin-related protein 6/7/8: DCS_03685 (63716328).
- (S)-2-Aminobutanoate <=> 2-Oxobutanoate. (S)-2-Aminobutanoate + 2-Oxoglutarate <=> 2-Oxobutanoate + L-Glutamate (R10991, EC 2.6.1.42). Catalysed by branched-chain amino acid aminotransferase: DCS_04401, DCS_05920, DCS_07019, DCS_08049.
- (S)-2-Aminobutanoate <=> gamma-L-Glutamyl-L-2-aminobutyrate. ATP + L-Glutamate + (S)-2-Aminobutanoate <=> ADP + Orthophosphate + gamma-L-Glutamyl-L-2-aminobutyrate (R10993, EC 6.3.2.2). Catalysed by glutamate---cysteine ligase catalytic subunit: DCS_05385; glutamate---cysteine ligase regulatory subunit: DCS_02131.
- gamma-L-Glutamyl-L-2-aminobutyrate <=> Ophthalmate. ATP + gamma-L-Glutamyl-L-2-aminobutyrate + Glycine <=> ADP + Orthophosphate + Ophthalmate (R10994, EC 6.3.2.3). Catalysed by glutathione synthase: DCS_01213.
- L-Rhamnose <=> L-Rhamnono-1,4-lactone. L-Rhamnose + NAD+ <=> L-Rhamnono-1,4-lactone + NADH + H+ (R10995, EC 1.1.1.378). Catalysed by L-rhamnose 1-dehydrogenase: DCS_05044.
- (R)-Lipoate <=> Enzyme N6-(lipoyl)lysine. ATP + (R)-Lipoate + [Lipoyl-carrier protein]-L-lysine <=> Protein N6-(lipoyl)lysine + AMP + Diphosphate (R11143, EC 6.3.1.20). Catalysed by lipoate---protein ligase: DCS_08205.
- 1-Phosphatidyl-1D-myo-inositol 3,5-bisphosphate <=> 1-Phosphatidyl-1D-myo-inositol 3-phosphate. 1-Phosphatidyl-1D-myo-inositol 3,5-bisphosphate + H2O <=> 1-Phosphatidyl-1D-myo-inositol 3-phosphate + Orthophosphate (R12124, EC 3.1.3.-). Catalysed by phosphatidylinositol 3,5-bisphosphate 5-phosphatase: DCS_03058 (63715701).
- Polyprenol <=> Dolichol. Dolichol + NADP+ <=> Polyprenol + NADPH + H+ (R12299, EC 1.3.1.94). Catalysed by 3-oxo-5-alpha-steroid 4-dehydrogenase 3 / polyprenol reductase: DCS_01244.
- Dolichal <=> ditrans,polycis-Polyprenal. Dolichal + NADP+ <=> ditrans,polycis-Polyprenal + NADPH + H+ (R13444, EC 1.3.1.94). Catalysed by 3-oxo-5-alpha-steroid 4-dehydrogenase 3 / polyprenol reductase: DCS_01244.
- (R)-Lipoate <=> Lipoylprotein. ATP + (R)-Lipoate + Glycine cleavage system H <=> Lipoylprotein + AMP + Diphosphate (R12433, EC 6.3.1.20). Catalysed by lipoate---protein ligase: DCS_08205.
- Dihydrolipoate <=> Dihydrolipoyl-AMP. ATP + Dihydrolipoate <=> Dihydrolipoyl-AMP + Diphosphate (R12434). Catalysed by lipoate---protein ligase: DCS_08205.
- C22972 <=> C22966 + Hexadecanoic acid. C22972 + H2O <=> C22966 + Hexadecanoic acid (R12687, EC 3.-.-.-). Catalysed by GPI inositol-deacylase: DCS_00806.
- C22966 <=> C22967. C22966 + H2O <=> C22967 + Unsaturated fatty acid (R13395, EC 3.1.1.-). Catalysed by post-GPI attachment to proteins factor 3: DCS_07453.
- Daidzin <=> Daidzein. Daidzin + H2O <=> Daidzein + beta-D-Glucose (R13051, EC 3.2.1.21). Catalysed by beta-glucosidase: DCS_03462, DCS_04253.
- beta-D-Fructose 2,6-bisphosphate <=> D-Fructose 6-phosphate. ATP + D-Fructose 6-phosphate <=> ADP + beta-D-Fructose 2,6-bisphosphate (R13202, EC 2.7.1.105). Catalysed by 6-phosphofructo-2-kinase: DCS_02321 (63714964).
- (GlcN)1 (Man)4 (EtN)1 (P)1 (protein)1 (Cer)1 (Ino-P)1 <=> (GlcN)1 (Man)5 (EtN)1 (P)1 (protein)1 (Cer)1 (Ino-P)1. GDP-D-mannose + G13356 <=> GDP + G13357 (R13393, EC 2.4.1.-). Catalysed by alpha1,3-mannosyltransferase: DCS_05613 (63718256).
- Acyl-[acyl-carrier protein] + Malonyl-[acyl-carrier protein] <=> 3-Oxoacyl-[acyl-carrier protein] + CO2 + Acyl-carrier protein (R02768, EC 2.3.1.179). Catalysed by 3-oxoacyl-[acyl-carrier-protein] synthase II: DCS_01256.

Other genes on the map
- DCS_00301 (63712944): (RefSeq) ubiquinol-cytochrome c reductase iron-sulfur subunit [K00411; EC 7.1.1.8]
- DCS_05568 (63718211): (RefSeq) cytochrome c1, heme protein precursor [K00413]
- DCS_02399 (63715042): (RefSeq) ubiquinol-cytochrome-c reductase complex core protein 2 [K00415]
- DCS_06996 (63719639): (RefSeq) ubiquionol cytochrome C reductase hinge protein [K00416]
- DCS_01676 (63714319): (RefSeq) ubiquinol-cytochrome C reductase-like protein [K00417]
- DCS_01664 (63714307): (RefSeq) ubiquinol-cytochrome-C oxidoreductase complex III subunit VIII [K00418]
- DCS_07399 (63720042): (RefSeq) Ubiquinol-cytochrome C reductase, UQCRX/QCR9-like protein [K00419]
- DCS_00380 (63713023): (RefSeq) acyl-CoA desaturase [K00507; EC 1.14.19.1]
- DCS_02857 (63715500): (RefSeq) Plasma membrane ATPase [K01535; EC 7.1.2.1]
- DCS_01109 (63713752): (RefSeq) hypothetical protein [K01549]
- DCS_03874 (63716517): (RefSeq) ATP synthase subunit 4 [K02127]
- DCS_06821 (63719464): (RefSeq) ATP synthase protein 9 [K02128]
- DCS_07507 (63720150): (RefSeq) ATP synthase subunit alpha, mitochondrial [K02132]
- DCS_06174 (63718817): (RefSeq) ATP synthase beta chain [K02133; EC 7.1.2.2]
- DCS_01348 (63713991): (RefSeq) ATPase, F1 complex, delta/epsilon subunit [K02134]
- DCS_07670 (63720313): (RefSeq) hypothetical protein [K02135]
- DCS_05291 (63717934): (RefSeq) ATP synthase gamma chain [K02136]
- DCS_07648 (63720291): (RefSeq) putative oligomycin sensitivity conferring protein [K02137]
- DCS_04875 (63717518): (RefSeq) hypothetical protein [K02138]
- DCS_03129 (63715772): (RefSeq) mitochondrial F1F0 ATP synthase subunit F Atp17 [K02139]
- DCS_06095 (63718738): (RefSeq) hypothetical protein [K02140]
- DCS_04748 (63717391): (RefSeq) cellobiose dehydrogenase [K02141]
- DCS_02080 (63714723): (RefSeq) mitochondrial F1F0 ATP synthase subunit Atp18 [K02142]
- DCS_00211 (63712854): (RefSeq) hypothetical protein [K02143]
- DCS_07444 (63720087): (RefSeq) vacuolar ATP synthase subunit H [K02144]
- DCS_02653 (63715296): (RefSeq) vacuolar ATP synthase catalytic subunit A [K02145; EC 7.1.2.2]
- DCS_07293 (63719936): (RefSeq) Vacuolar ATP synthase subunit d [K02146]
- DCS_02344 (63714987): (RefSeq) Vacuolar ATP synthase subunit B [K02147]
- DCS_07928 (63720571): (RefSeq) vacuolar H+-ATPase V1 sector, subunit C [K02148]
- DCS_03711 (63716354): (RefSeq) hypothetical protein [K02149]
- DCS_01055 (63713698): (RefSeq) vacuolar ATP synthase subunit E [K02150]
- DCS_00678 (63713321): (RefSeq) ATPase, V1 complex, subunit F, eukaryotic [K02151]
- DCS_05154 (63717797): (RefSeq) vacuolar ATPase [K02152]
- DCS_07642 (63720285): (RefSeq) vacuolar ATP synthase 98 kDa subunit [K02154]
- DCS_01808 (63714451): (RefSeq) vacuolar ATP synthase 16 kDa proteolipid subunit 2 [K02155]
- DCS_02945 (63715588): (RefSeq) vacuolar ATP synthase 16 kDa proteolipid subunit [K02155]
- DCS_05367 (63718010): (RefSeq) Vacuolar ATP synthase 16 kDa proteolipid subunit [K02155]
- DCS_07332 (63719975): (RefSeq) hypothetical protein [K02258]
- DCS_05562 (63718205): (RefSeq) hypothetical protein [K02260]
- DCS_08284 (63720927): (RefSeq) uncharacterized protein [K02260]
- DCS_06177 (63718820): (RefSeq) cytochrome c oxidase polypeptide V precursor [K02263]
- DCS_05761 (63718404): (RefSeq) cytochrome c oxidase subunit Va [K02264]
- DCS_03595 (63716238): (RefSeq) cytochrome c oxidase polypeptide IV [K02265]
- DCS_07710 (63720353): (RefSeq) hypothetical protein [K02267]
- DCS_05048 (63717691): (RefSeq) cytochrome c oxidase subunit COX9 [K02269]
- DCS_08168 (63720811): (RefSeq) hypothetical protein [K02272]
- DCS_06909 (63719552): (RefSeq) glucosamine-6-phosphate deaminase [K02564; EC 3.5.99.6]
- DCS_01012 (63713655): (RefSeq) acetyl-coenzyme A transporter 1 [K03372; EC 2.3.1.-]
- DCS_01220 (63713863): (RefSeq) hypothetical protein [K03885; EC 1.6.5.9]
- DCS_03125 (63715768): (RefSeq) putative alternative NADH dehydrogenase [K03885; EC 1.6.5.9]
- DCS_03658 (63716301): (RefSeq) putative NDE1-mitochondrial cytosolically directed NADH dehydrogenase [K03885; EC 1.6.5.9]
- DCS_03128 (63715771): (RefSeq) hypothetical protein [K03937]
- DCS_00858 (63713501): (RefSeq) NADH:ubiquinone oxidoreductase 11.5kD subunit [K03938]
- DCS_05326 (63717969): (RefSeq) Lactobacillus shifted protein [K03939]
- DCS_04881 (63717524): (RefSeq) hypothetical protein [K03946]
- DCS_04853 (63717496): (RefSeq) NADH-ubiquinone oxidoreductase B14 subunit [K03950]
- DCS_02094 (63714737): (RefSeq) NADH:ubiquinone oxidoreductase 20.8kD subunit [K03952]
- DCS_07824 (63720467): (RefSeq) NADH-ubiquinone oxidoreductase 40 kDa subunit-like protein [K03953]
- DCS_03285 (63715928): (RefSeq) acyl carrier protein [K03955]
- DCS_02593 (63715236): (RefSeq) nadh-ubiquinone oxidoreductase b12 [K03959]
- DCS_05999 (63718642): (RefSeq) hypothetical protein [K03963]
- DCS_08062 (63720705): (RefSeq) hypothetical protein [K03964]
- DCS_07826 (63720469): (RefSeq) hypothetical protein [K05289]
- DCS_04659 (63717302): (RefSeq) hypothetical protein [K05291]
- DCS_02220 (63714863): (RefSeq) GPI transamidase component GPI16 [K05292]
- DCS_03743 (63716386): (RefSeq) cell division control protein CDC91 [K05293]
- DCS_05269 (63717912): (RefSeq) putative mannosyltransferase required for complex glycosylation [K05529; EC 2.4.1.232]
- DCS_05306 (63717949): (RefSeq) golgi mannosyltransferase complex subunit [K05531; EC 2.4.1.-]
- DCS_05478 (63718121): (RefSeq) alpha-1,2-galactosyltransferase-like protein [K05532; EC 2.4.1.-]
